AGORA 1.03 Lactobacillus reuteri SD2112, ATCC 55730: Pentose phosphate pathway
Organism: Lactobacillus reuteri SD2112, ATCC 55730
20 reactions and 20 genes.

1. Deoxyribokinase, EC 2.7.1.15
   ATP + 2-deoxy-D-ribose -> 2-deoxy-D-ribose 5-phosphate(2-) + ADP + proton  (cytosol)
   Genes: 491077.3.peg.1360 or 491077.3.peg.875

2. 2-Deoxy-D-ribose-5-phosphate acetaldehyde-lyase
   2-deoxy-D-ribose 5-phosphate(2-) <-> acetaldehyde + Glyceraldehyde 3-phosphate  (cytosol)
   Genes: 491077.3.peg.277 or 491077.3.peg.373

3. 2-Deoxy-D-Ribose 1-Phosphate 1, 5-Phosphomutase Ec:5.4.2.7
   2-Deoxy-D-ribose 1-phosphate <-> 2-deoxy-D-ribose 5-phosphate(2-)  (cytosol)
   Genes: 491077.3.peg.1173 or 491077.3.peg.374

4. Sedoheptulose 1,7-bisphosphate D-glyceraldehyde-3-phosphate-lyase, EC 4.1.2, 4.1.2.13
   Sedoheptulose 1,7-bisphosphate <-> Dihydroxyacetone phosphate + D-Erythrose 4-phosphate  (cytosol)
   Genes: 491077.3.peg.1092

5. beta-D-Glucose-6-phosphateNADP+ 1-oxoreductase, EC 1.1.1.363, 1.1.1.49
   beta-D-glucose 6-phosphate + Nicotinamide adenine dinucleotide phosphate <-> 6-phospho-D-glucono-1,5-lactone + proton + Nicotinamide adenine dinucleotide phosphate - reduced  (cytosol)
   Genes: 491077.3.peg.41

6. Glucose 6-Phosphate Dehydrogenase, EC 1.1.1.363, 1.1.1.49
   D-Glucose 6-phosphate + Nicotinamide adenine dinucleotide phosphate <-> 6-phospho-D-glucono-1,5-lactone + proton + Nicotinamide adenine dinucleotide phosphate - reduced  (cytosol)
   Genes: 491077.3.peg.41

7. 6-Phosphogluconolactonase, EC 3.1.1.31
   6-phospho-D-glucono-1,5-lactone + Water -> 6-Phospho-D-gluconate + proton  (cytosol)
   Genes: 491077.3.peg.775

8. Phosphogluconate Dehydrogenase, EC 1.1.1.351, 1.1.1.44
   6-Phospho-D-gluconate + Nicotinamide adenine dinucleotide phosphate -> carbon dioxide + Nicotinamide adenine dinucleotide phosphate - reduced + D-ribulose 5-phosphate(2-)  (cytosol)
   Genes: 491077.3.peg.40

9. Ribulose 5-Phosphate 3-Epimerase, EC 5.1.3.1
   D-ribulose 5-phosphate(2-) <-> D-xylulose 5-phosphate(2-)  (cytosol)
   Genes: 491077.3.peg.1309

10. D-Xylulose 5-phosphate D-glyceraldehyde-3-phosphate-lyase
   hydrogenphosphate + D-xylulose 5-phosphate(2-) -> Acetyl phosphate + Glyceraldehyde 3-phosphate + Water  (cytosol)
   Genes: 491077.3.peg.128

11. Ribose-5-Phosphate Isomerase, EC 5.3.1.6
   alpha-D-Ribose 5-phosphate <-> D-ribulose 5-phosphate(2-)  (cytosol)
   Genes: 491077.3.peg.966

12. gluconokinase, EC 2.7.1.12
   ATP + D-gluconate -> 6-Phospho-D-gluconate + ADP + proton  (cytosol)
   Genes: 491077.3.peg.1425 or 491077.3.peg.1486

13. beta-D-Glucose:NAD+ 1-oxoreductase
   beta D-glucose + Nicotinamide adenine dinucleotide <-> Gluconolactone + proton + Nicotinamide adenine dinucleotide - reduced  (cytosol)
   Genes: 491077.3.peg.153

14. beta-D-Glucose:NADP+ 1-oxoreductase
   beta D-glucose + Nicotinamide adenine dinucleotide phosphate <-> Gluconolactone + proton + Nicotinamide adenine dinucleotide phosphate - reduced  (cytosol)
   Genes: 491077.3.peg.153

15. Phosphopentomutase, EC 5.4.2, 5.4.2.2, 5.4.2.7
   alpha-D-Ribose 1-phosphate <-> alpha-D-Ribose 5-phosphate  (cytosol)
   Genes: 491077.3.peg.1173 or 491077.3.peg.374

16. Phosphoribosylpyrophosphate Synthetase, EC 2.7.6.1
   ATP + alpha-D-Ribose 5-phosphate <-> AMP + proton + 5-Phospho-alpha-D-ribose 1-diphosphate  (cytosol)
   Genes: 491077.3.peg.1217 or 491077.3.peg.806

17. Ribokinase, EC 2.7.1.15
   ATP + D-ribose -> ADP + proton + alpha-D-Ribose 5-phosphate  (cytosol)
   Genes: 491077.3.peg.1360 or 491077.3.peg.875

18. D-Ribulokinase
   ATP + D-ribulose -> ADP + proton + D-ribulose 5-phosphate(2-)  (cytosol)
   Genes: 491077.3.peg.1746

19. L-ribulokinase (L-ribulose), EC 2.7.1.16
   ATP + L-Ribulose -> ADP + proton + L-Ribulose 5-phosphate  (cytosol)
   Genes: 491077.3.peg.1746

20. Xylulokinase, EC 2.7.1.17
   ATP + D-xylulose -> ADP + proton + D-xylulose 5-phosphate(2-)  (cytosol)
   Genes: 491077.3.peg.893